Pathway: Carbon metabolism - Mesomycoplasma hyopneumoniae J
KEGG pathway mhj01200
Organism: Mesomycoplasma hyopneumoniae J (Prokaryotes > Bacteria > Mycoplasmatota > Mesomycoplasma)
Genes are placed on KEGG's reference pathway by orthology. The organism may not use every step.
Class: Pathway map

## Glycolysis (Embden-Meyerhof pathway), glucose => pyruvate (module M00001, complete in this genome)
1) alpha-D-Glucose => alpha-D-Glucose 6-phosphate. ATP + alpha-D-Glucose <=> ADP + alpha-D-Glucose 6-phosphate (R01786, EC 2.7.1.2). Catalysed by glucokinase: glck (MHJ_0515).
2) alpha-D-Glucose 6-phosphate <=> D-Fructose 6-phosphate (R13199, EC 5.3.1.9). Catalysed by glucose-6-phosphate isomerase: pgiB (MHJ_0532).
3) D-Fructose 6-phosphate => D-Fructose 1,6-bisphosphate. ATP + D-Fructose 6-phosphate <=> ADP + D-Fructose 1,6-bisphosphate (R00756, EC 2.7.1.11). Catalysed by 6-phosphofructokinase 1: pfkA (MHJ_0107).
4) D-Fructose 1,6-bisphosphate <=> Glycerone phosphate + D-Glyceraldehyde 3-phosphate (R01068, EC 4.1.2.13). Catalysed by fructose-bisphosphate aldolase, class II: fba (MHJ_0014), fba-1 (MHJ_0574).
5) Glycerone phosphate <=> D-Glyceraldehyde 3-phosphate. D-Glyceraldehyde 3-phosphate <=> Glycerone phosphate (R01015, EC 5.3.1.1). Catalysed by triosephosphate isomerase (TIM): tpiA (MHJ_0099).
6) D-Glyceraldehyde 3-phosphate <=> 3-Phospho-D-glyceroyl phosphate. D-Glyceraldehyde 3-phosphate + Orthophosphate + NAD+ <=> 3-Phospho-D-glyceroyl phosphate + NADH + H+ (R01061, EC 1.2.1.12). Catalysed by glyceraldehyde 3-phosphate dehydrogenase (phosphorylating): gap (MHJ_0031).
7) 3-Phospho-D-glyceroyl phosphate <=> 3-Phospho-D-glycerate. ATP + 3-Phospho-D-glycerate <=> ADP + 3-Phospho-D-glyceroyl phosphate (R01512, EC 2.7.2.3). Catalysed by phosphoglycerate kinase: pgk (MHJ_0487).
8) 3-Phospho-D-glycerate <=> 2-Phospho-D-glycerate. 2-Phospho-D-glycerate <=> 3-Phospho-D-glycerate (R01518, EC 5.4.2.12). Catalysed by 2,3-bisphosphoglycerate-independent phosphoglycerate mutase: pgm (MHJ_0595).
9) 2-Phospho-D-glycerate <=> Phosphoenolpyruvate. 2-Phospho-D-glycerate <=> Phosphoenolpyruvate + H2O (R00658, EC 4.2.1.11). Catalysed by enolase 1/2/3: eno (MHJ_0242).
10) Phosphoenolpyruvate => Pyruvate. ATP + Pyruvate <=> ADP + Phosphoenolpyruvate (R00200, EC 2.7.1.40). Catalysed by pyruvate kinase: pyk (MHJ_0122).

## Phosphate acetyltransferase-acetate kinase pathway, acetyl-CoA => acetate (module M00579, complete in this genome)
1) Acetyl-CoA <=> Acetyl phosphate. Acetyl-CoA + Orthophosphate <=> CoA + Acetyl phosphate (R00230, EC 2.3.1.8). Catalysed by phosphate acetyltransferase: pta (MHJ_0506).
2) Acetyl phosphate <=> Acetate. ATP + Acetate <=> ADP + Acetyl phosphate (R00315, EC 2.7.2.1). Catalysed by acetate kinase: ackA (MHJ_0505).

## Reductive pentose phosphate cycle (Calvin cycle) (module M00165, partly present)
1) CO2 + D-Ribulose 1,5-bisphosphate => 3-Phospho-D-glycerate. Reaction R00024. No gene is listed for this step.
2) 3-Phospho-D-glycerate <=> 3-Phospho-D-glyceroyl phosphate. Reaction R01512 (pgk), as in step 7 of module M00001.
3) 3-Phospho-D-glyceroyl phosphate <=> D-Glyceraldehyde 3-phosphate. Reaction R01061 (gap), as in step 6 of module M00001.
4) D-Glyceraldehyde 3-phosphate <=> Glycerone phosphate. Reaction R01015 (tpiA), as in step 5 of module M00001.
5) D-Glyceraldehyde 3-phosphate + Glycerone phosphate <=> D-Fructose 1,6-bisphosphate. Reaction R01068 (fba, fba-1), as in step 4 of module M00001.
6) D-Fructose 1,6-bisphosphate => D-Fructose 6-phosphate. Reaction R00762. No gene is listed for this step.
7) D-Fructose 6-phosphate + D-Glyceraldehyde 3-phosphate <=> D-Erythrose 4-phosphate + D-Xylulose 5-phosphate (R01067, EC 2.2.1.1). Catalysed by transketolase: tkt (MHJ_0426).
8) D-Erythrose 4-phosphate + Glycerone phosphate => Sedoheptulose 1,7-bisphosphate. Sedoheptulose 1,7-bisphosphate <=> Glycerone phosphate + D-Erythrose 4-phosphate (R01829, EC 4.1.2.13). Catalysed by fructose-bisphosphate aldolase, class II: fba, fba-1.
9) From the product of step 7: D-Erythrose 4-phosphate + D-Fructose 6-phosphate <=> Sedoheptulose 7-phosphate + D-Glyceraldehyde 3-phosphate. Reaction R08575. No gene is listed for this step.
10) From the product of step 8: Sedoheptulose 1,7-bisphosphate => Sedoheptulose 7-phosphate. Reaction R01845. No gene is listed for this step.
11) Sedoheptulose 7-phosphate + D-Glyceraldehyde 3-phosphate <=> D-Ribose 5-phosphate + D-Xylulose 5-phosphate (R01641, EC 2.2.1.1). Catalysed by transketolase: tkt.
12) D-Ribose 5-phosphate <=> D-Ribulose 5-phosphate (R01056, EC 5.3.1.6). Catalysed by ribose 5-phosphate isomerase B: rpiB (MHJ_0578).
13) From the product of step 11: D-Xylulose 5-phosphate <=> D-Ribulose 5-phosphate. D-Ribulose 5-phosphate <=> D-Xylulose 5-phosphate (R01529, EC 5.1.3.1). Catalysed by ribulose-phosphate 3-epimerase: rpe (MHJ_0147), MHJ_0560.
14) D-Ribulose 5-phosphate => D-Ribulose 1,5-bisphosphate. Reaction R01523. No gene is listed for this step.

## Further reactions
Glycine => L-Serine. 5,10-Methylenetetrahydrofolate + Glycine + H2O <=> Tetrahydrofolate + L-Serine (R00945, EC 2.1.2.1). Catalysed by glycine hydroxymethyltransferase: glyA (MHJ_0218).
Glycine => Ammonia. Glycine + Tetrahydrofolate + NAD+ <=> 5,10-Methylenetetrahydrofolate + Ammonia + CO2 + NADH + H+ (R01221, EC 1.4.1.27). Catalysed by dihydrolipoyl dehydrogenase: pdhD (MHJ_0504), pdhD-1 (MHJ_0572).
3-Oxopropanoate => Acetyl-CoA. 3-Oxopropanoate + CoA + NAD+ <=> Acetyl-CoA + CO2 + NADH + H+ (R00705, EC 1.2.1.18, 1.2.1.27). Catalysed by malonate-semialdehyde dehydrogenase (acetylating) / methylmalonate-semialdehyde dehydrogenase: MHJ_0219.
3-Oxopropanoate => Acetyl-CoA. 3-Oxopropanoate + CoA + NADP+ <=> Acetyl-CoA + CO2 + NADPH + H+ (R00706, EC 1.2.1.18). Catalysed by malonate-semialdehyde dehydrogenase (acetylating) / methylmalonate-semialdehyde dehydrogenase: MHJ_0219.
Dihydrolipoylprotein => Lipoylprotein. Dihydrolipoylprotein + NAD+ <=> Lipoylprotein + NADH + H+ (R03815, EC 1.8.1.4). Catalysed by dihydrolipoyl dehydrogenase: pdhD, pdhD-1.
D-Ribose 5-phosphate <=> 5-Phospho-alpha-D-ribose 1-diphosphate. ATP + D-Ribose 5-phosphate <=> AMP + 5-Phospho-alpha-D-ribose 1-diphosphate (R01049, EC 2.7.6.1). Catalysed by ribose-phosphate pyrophosphokinase: prsA (MHJ_0654).
Pyruvate => Acetyl-CoA. Pyruvate + CoA + NAD+ <=> Acetyl-CoA + CO2 + NADH + H+ (R00209, EC 1.2.1.104). Catalysed by pyruvate dehydrogenase E1 component subunit alpha: pdhA (MHJ_0111); pyruvate dehydrogenase E1 component subunit beta: pdhB (MHJ_0112); dihydrolipoyl dehydrogenase: pdhD, pdhD-1; pyruvate dehydrogenase E2 component (dihydrolipoyllysine-residue acetyltransferase): pdhC (MHJ_0503).
2-Oxoglutarate => Succinyl-CoA. 2-Oxoglutarate + CoA + NAD+ <=> Succinyl-CoA + CO2 + NADH + H+ (R08549, EC 1.2.1.105). Catalysed by dihydrolipoyl dehydrogenase: pdhD, pdhD-1.
alpha-D-Glucose 6-phosphate <=> beta-D-Fructose 6-phosphate (R02740, EC 5.3.1.9). Catalysed by glucose-6-phosphate isomerase: pgiB.

## Modules complete in this genome
Glycolysis, core module involving three-carbon compounds (M00002)
PRPP biosynthesis, ribose-5P => PRPP (M00005)
Glycolysis (Embden-Meyerhof pathway), glucose => pyruvate (M00001)
Phosphate acetyltransferase-acetate kinase pathway, acetyl-CoA => acetate (M00579)
Pyruvate oxidation, pyruvate => acetyl-CoA (M00307)
